One subsystem of 1496.32061.PATRIC.KEGGprot.bhi (csbl/cdifficile_diet_interactions), a genome-scale metabolic model of an organism or community that the file does not name: 3 reactions and 3 genes.
The model file names no subsystems; reactions are grouped by the subsystem or pathway that their identifiers have in BiGG, VMH, KEGG or MetaCyc, so a group may be only a fragment of its pathway.
Gene identifiers with a prefix, such as pla:Plav_2252, appear to be sequence matches in KEGG and can belong to other species.

- 5-Fluoromuconolactone + H2O <=> F- + 2 H+ + Maleylacetate in the cytosol. 5-fluoromuconolactone lactonohydrolase (EC 3.1.1.45), encoded by pla:Plav_2252 or mgy:MGMSRv2__3679.
- 4-Fluoromuconolactone + H2O <=> 2 H+ + F- + Maleylacetate in the cytosol. 4-fluoromuconolactone lactonohydrolase (EC 3.1.1.45), encoded by pla:Plav_2252 or mgy:MGMSRv2__3679.
- 4-Fluoromuconolactone => 3-Fluoro-cis,cis-muconate + H+ in the cytosol. 4-fluoromuconolactone lyase (decyclizing) (EC 5.5.1.1), encoded by pdx:Psed_0821.

Genes: pla:Plav_2252, mgy:MGMSRv2__3679, pdx:Psed_0821

Subsystem: Fluorobenzoate degradation